# Fructose and mannose metabolism - Paenibacillus mucilaginosus 3016
KEGG pathway pmq00051
Organism: Paenibacillus mucilaginosus 3016 (Prokaryotes > Bacteria > Bacilli > Paenibacillus)
Projected from a reference pathway through KEGG orthologs, so not all of it need apply to this organism.
Class: Metabolism > Carbohydrate metabolism

GDP-Man biosynthesis, Fru-6P => GDP-Man (module M01000, complete in this genome)
(1) D-Fructose 6-phosphate <=> D-Mannose 6-phosphate. D-Mannose 6-phosphate <=> D-Fructose 6-phosphate (R00772, EC 5.3.1.8). Catalysed by mannose-6-phosphate isomerase: PM3016_625.
(2) D-Mannose 6-phosphate <=> D-Mannose 1-phosphate (R01818, EC 5.4.2.8). Catalysed by mannose-1-phosphate guanylyltransferase / phosphomannomutase: PM3016_659.
(3) D-Mannose 1-phosphate => GDP-mannose. GTP + D-Mannose 1-phosphate <=> Diphosphate + GDP-mannose (R00885, EC 2.7.7.13). Catalysed by mannose-1-phosphate guanylyltransferase: PM3016_3534, PM3016_6346; mannose-1-phosphate guanylyltransferase / phosphomannomutase: PM3016_659.

GDP-D-Rha biosynthesis, GDP-Man => GDP-D-Rha (module M01018, complete in this genome)
(1) GDP-mannose => GDP-4-dehydro-6-deoxy-D-mannose. GDP-mannose <=> GDP-4-dehydro-6-deoxy-D-mannose + H2O (R00888, EC 4.2.1.47). Catalysed by GDPmannose 4,6-dehydratase: PM3016_6361.
(2) GDP-4-dehydro-6-deoxy-D-mannose <=> GDP-6-deoxy-D-mannose. GDP-6-deoxy-D-mannose + NAD+ <=> GDP-4-dehydro-6-deoxy-D-mannose + NADH + H+ (R03397, EC 1.1.1.281). Catalysed by GDP-4-dehydro-6-deoxy-D-mannose reductase: PM3016_3535, PM3016_6150. Alternatively: GDP-6-deoxy-D-mannose + NADP+ <=> GDP-4-dehydro-6-deoxy-D-mannose + NADPH + H+ (R03399, EC 1.1.1.281). Catalysed by GDP-4-dehydro-6-deoxy-D-mannose reductase: PM3016_3535, PM3016_6150.

Further reactions
* GDP-4-dehydro-6-deoxy-D-mannose => GDP-L-fucose. GDP-L-fucose + NADP+ <=> GDP-4-dehydro-6-deoxy-D-mannose + NADPH + H+ (R05692, EC 1.1.1.271). Catalysed by GDP-L-fucose synthase: PM3016_6362.
* D-Fructose => D-Fructose 6-phosphate. ATP + D-Fructose <=> ADP + D-Fructose 6-phosphate (R00760, EC 2.7.1.4). Catalysed by fructokinase: PM3016_1772.
* D-Fructose 6-phosphate => D-Fructose 1,6-bisphosphate. ATP + D-Fructose 6-phosphate <=> ADP + D-Fructose 1,6-bisphosphate (R00756, EC 2.7.1.11). Catalysed by 6-phosphofructokinase 1: PM3016_1902.
* D-Fructose 1,6-bisphosphate => D-Fructose 6-phosphate. D-Fructose 1,6-bisphosphate + H2O <=> D-Fructose 6-phosphate + Orthophosphate (R00762, EC 3.1.3.11). Catalysed by fructose-1,6-bisphosphatase II: PM3016_931.
* D-Fructose 1,6-bisphosphate <=> D-Glyceraldehyde 3-phosphate. D-Fructose 1,6-bisphosphate <=> Glycerone phosphate + D-Glyceraldehyde 3-phosphate (R01068, EC 4.1.2.13). Catalysed by fructose-bisphosphate aldolase, class II: PM3016_5731, PM3016_7181.
* D-Glyceraldehyde 3-phosphate <=> Glycerone phosphate (R01015, EC 5.3.1.1). Catalysed by triosephosphate isomerase (TIM): PM3016_199.
* D-Fructose 1-phosphate <=> Glycerone phosphate + D-Glyceraldehyde (R02568, EC 4.1.2.13). Catalysed by fructose-bisphosphate aldolase, class II: PM3016_5731, PM3016_7181.
* D-Fructose 1-phosphate => D-Fructose 1,6-bisphosphate. ATP + D-Fructose 1-phosphate <=> ADP + D-Fructose 1,6-bisphosphate (R13203, EC 2.7.1.56). Catalysed by 1-phosphofructokinase: PM3016_1298.
* D-Fructose => D-Fructose 1-phosphate. Protein N(pi)-phospho-L-histidine + D-Fructose <=> Protein histidine + D-Fructose 1-phosphate (R03232, EC 2.7.1.202). Catalysed by fructose PTS system EIIA component: PM3016_1300; fructose PTS system EIIBC or EIIC component: PM3016_1299.
* 1,4-beta-D-Mannan => D-Mannose. 1,4-beta-D-Mannan + (n-1) H2O <=> n D-Mannose (R01332, EC 3.2.1.78). Catalysed by mannan endo-1,4-beta-mannosidase: PM3016_1648, PM3016_2401, PM3016_2405, PM3016_3709, PM3016_4049, PM3016_4090; mannan endo-1,4-beta-mannosidase: PM3016_4915.
* Fructan => D-Fructose. Fructan(n+1) + H2O <=> D-Fructose + Fructan(n) (R00879, EC 3.2.1.80). Catalysed by fructan beta-fructosidase: PM3016_2168, PM3016_2172, PM3016_2266, PM3016_2309.
* L-Rhamnose <=> L-Rhamnulose (R02437, EC 5.3.1.14). Catalysed by L-rhamnose isomerase / sugar isomerase: PM3016_5797.
* L-Rhamnulose => L-Rhamnulose 1-phosphate. ATP + L-Rhamnulose <=> ADP + L-Rhamnulose 1-phosphate (R03014, EC 2.7.1.5). Catalysed by rhamnulokinase: PM3016_5796.
* D-Sorbitol <=> D-Fructose. D-Sorbitol + NAD+ <=> D-Fructose + NADH + H+ (R00875, EC 1.1.1.14). Catalysed by L-iditol 2-dehydrogenase: PM3016_2346, PM3016_2374.
* alpha-D-Glucose <=> D-Fructose (R00878, EC 5.3.1.5). Catalysed by xylose isomerase: PM3016_6667.
* L-Fucose <=> L-Fuculose (R03163, EC 5.3.1.25, 5.3.1.3). Catalysed by L-fucose/D-arabinose isomerase: PM3016_4109.
* L-Fuculose 1-phosphate => (S)-Lactaldehyde + Glycerone phosphate. L-Fuculose 1-phosphate <=> Glycerone phosphate + (S)-Lactaldehyde (R02262, EC 4.1.2.17). Catalysed by L-fuculose-phosphate aldolase: PM3016_5801.
* D-Allose 6-phosphate <=> D-Allulose 6-phosphate (R09030, EC 5.3.1.6). Catalysed by ribose 5-phosphate isomerase B: PM3016_39.
* L-Fucono-1,5-lactone => L-Fuconate. L-Fucono-1,5-lactone + H2O <=> L-Fuconate (R10689, EC 3.1.1.120). Catalysed by L-fucono-1,5-lactonase: PM3016_3864, PM3016_4569.
* alpha-L-Fucopyranose <=> beta-L-Fucopyranose (R10764, EC 5.1.3.29). Catalysed by L-fucose mutarotase: PM3016_4564.
* D-Mannitol 1-phosphate <=> D-Fructose 6-phosphate. D-Mannitol 1-phosphate + NAD+ <=> D-Fructose 6-phosphate + NADH + H+ (R00758, EC 1.1.1.17). Catalysed by mannitol-1-phosphate 5-dehydrogenase: PM3016_293.
* Mannitol => D-Mannitol 1-phosphate. Protein N(pi)-phospho-L-histidine + Mannitol <=> Protein histidine + D-Mannitol 1-phosphate (R02704, EC 2.7.1.197). Catalysed by mannitol PTS system EIIA component: PM3016_292; mannitol PTS system EIICBA or EIICB component: PM3016_290.

Modules complete in this genome
* GDP-L-Fuc biosynthesis, GDP-Man => GDP-L-Fuc (M01016)
* GDP-Man biosynthesis, Fru-6P => GDP-Man (M01000)
* GDP-D-Rha biosynthesis, GDP-Man => GDP-D-Rha (M01018)
